AGORA2 Bacillus pumilus TUAT1: Nucleotide salvage pathway
Organism: Bacillus pumilus TUAT1
4 reactions and 4 genes.

reaction | equation | compartment | EC | gene rule | PMID
ADPT: Adenine Phosphoribosyltransferase | Adenine + 5-Phospho-alpha-D-ribose 1-diphosphate => AMP + Diphosphate | cytosol | 2.4.2.7, 2.4.2.8 | Bacillus_pumilus_TUAT1__.RAST.CDS.2498 | -
GUAPRT: Guanine Phosphoribosyltransferase | Guanine + 5-Phospho-alpha-D-ribose 1-diphosphate => GMP + Diphosphate | cytosol | 2.4.2.22, 2.4.2.7, 2.4.2.8 | Bacillus_pumilus_TUAT1__.RAST.CDS.71 | -
HXPRT: Hypoxanthine Phosphoribosyltransferase (Hypoxanthine) | Hypoxanthine + 5-Phospho-alpha-D-ribose 1-diphosphate => IMP + Diphosphate | cytosol | 2.4.2.8 | Bacillus_pumilus_TUAT1__.RAST.CDS.71 | -
UPPRT: uracil phosphoribosyltransferase | 5-Phospho-alpha-D-ribose 1-diphosphate + uracil => Diphosphate + UMP | cytosol | 2.4.2.9 | Bacillus_pumilus_TUAT1__.RAST.CDS.1508 and (Bacillus_pumilus_TUAT1__.RAST.CDS.1508 or Bacillus_pumilus_TUAT1__.RAST.CDS.3479) | -